One subsystem of Path2Models BMID000000142438, a genome-scale metabolic model of Streptococcus intermedius (strain JTH08): 6 reactions and 8 genes.
The model assigns no subsystems; reactions are grouped by the KEGG pathway of their KEGG reaction, so a group may be only a fragment of its pathway. Arrows are two-way because the pipeline did not curate directions.

reaction | equation | compartment | EC | gene rule | PMID
acetyl-CoA:acetoacetyl-CoA C-acetyltransferase (thioester-hydrolysing, carboxymethyl-forming) | H(+) + CoA + (3S)-3-hydroxy-3-methylglutaryl-CoA(5-) <-> acetoacetyl-CoA(4-) + H2O + acetyl-CoA(4-) | intracellular | 2.3.3.10, 4.1.3.5 | SCIM_0186 | -
Acetyl-CoA:formate C-acetyltransferase | CoA + pyruvate <-> acetyl-CoA(4-) + formate | intracellular | 1.97.1.4, 2.3.1.54 | SCIM_0189 or SCIM_0562 or SCIM_0634 | -
pyruvate:ferredoxin 2-oxidoreductase (CoA-acetylating) | H(+) + CO(2) + reduced ferredoxin + acetyl-CoA(4-) <-> CoA + oxidized ferredoxin + pyruvate | intracellular | 1.2.7.-, 1.2.7.1 | SCIM_0189 or SCIM_0562 or SCIM_0634 or SCIM_0646 | -
pyruvate:pyruvate acetaldehydetransferase (decarboxylating) | H(+) + 2 pyruvate <-> CO(2) + 2-acetyllactate | intracellular | 2.2.1.6, 4.1.3.18 | SCIM_1130 | -
2-Acetolactate carboxy-lyase | H(+) + 2-acetyllactate <-> CO(2) + (R)-acetoin | intracellular | 4.1.1.5 | SCIM_1129 | -
butanal:NAD+ oxidoreductase (CoA-acylating) | H(+) + NADH(2-) + butanoyl-CoA <-> butanal + CoA + NAD(+) | intracellular | 1.2.1.10, 1.2.1.57 | SCIM_0062 | -

Genes: SCIM_0186, SCIM_1130, SCIM_0189, SCIM_0562, SCIM_0634, SCIM_0062, SCIM_1129, SCIM_0646

Subsystem: Butanoate metabolism